S1SBMLmodel (MolecularBioinformatics/NAD-GSMM): Tryptophan Metabolism
Organism: Homo sapiens
8 reactions and 6 genes.

1. TRPO2 L-Tryptophan + Oxygen --> L-Formylkynurenine, EC 1.13.11.11, 1.13.11.52
   Oxygen + L-Tryptophan => L-Formylkynurenine  (unknownCompartment1)
   Genes: TDO2 or IDO1

2. FKYNH L-Formylkynurenine + H2O --> Formate + L-Kynurenine, EC 3.5.1.9
   H2O + L-Formylkynurenine => Formate + H + L-Kynurenine  (unknownCompartment1)
   Genes: AFMID

3. KYN3OX L-Kynurenine + Oxygen + NADPH + H+ --> 3-Hydroxy-L-kynurenine + NADP+ + H2O, EC 1.14.13.9
   H + L-Kynurenine + NADPH + Oxygen => H2O + 3-Hydroxy-L-kynurenine + NADP  (unknownCompartment1)
   Genes: KMO

4. HKYNH 3-Hydroxy-L-kynurenine + H2O --> 3-Hydroxyanthranilate + L-Alanine, EC 3.7.1.3
   H2O + 3-Hydroxy-L-kynurenine <=> 3-Hydroxyanthranilate + L-Alanine  (unknownCompartment1)
   Genes: KYNU

5. PCLAD 2-Amino-3-carboxymuconate semialdehyde --> 2-Aminomuconate semialdehyde + CO2, EC 4.1.1.45
   2-Amino-3-carboxymuconate semialdehyde + H => 2-Aminomuconate semialdehyde + CO2  (unknownCompartment1)
   Genes: ACMSD

6. r0645 2-Aminomuconate semialdehyde + NAD+ + H2O --> 2-Aminomuconate + H+ + NADH, EC 1.2.1.32
   2-Aminomuconate semialdehyde + H2O + NAD => 2-Aminomuconate + 2 H + NADH  (unknownCompartment1)
   Genes: unknown gene

7. AMCOXO 2-Aminomuconate + NADPH + H+ + H2O --> 2-Oxoadipate + Ammonia + NADP+, EC 1.5.1.-
   2-Aminomuconate + H + H2O + NADPH => 2-Oxoadipate + NADP + Ammonia  (unknownCompartment1)
   Genes: unknown gene

8. AMCOXO2 MitoCore 2-Aminomuconate + NADH + H+ + H2O --> 2-Oxoadipate + NH3 + NAD+, EC 1.5.1.-
   2-Aminomuconate + H + H2O + NADH => 2-Oxoadipate + NAD + Ammonia  (unknownCompartment1)
   Genes: unknown gene

Genes: TDO2, IDO1, AFMID, KMO, KYNU, ACMSD